A KEGG organism pathway
Organism: Listeria monocytogenes SLCC2378 (serotype 4e) (Prokaryotes > Bacteria > Bacilli > Listeria)
The steps and any description are KEGG's general ones. This genome's genes are matched to them by orthology.

Reactions:
  Lactoyl-CoA => (S)-Lactate. Lactoyl-CoA + Acetate <=> (S)-Lactate + Acetyl-CoA (R05508, EC 2.8.3.1). Catalysed by propionate CoA-transferase: pct (LMOSLCC2378_2202).
  Acrylamide => Acrylic acid. Acrylic acid + Ammonia <=> Acrylamide + H2O (R05551, EC 3.5.1.4). Catalysed by amidase: LMOSLCC2378_0863, LMOSLCC2378_2606.
  3-Vinylcatechol => 2-Hydroxy-6-oxoocta-2,4,7-trienoate. 3-Vinylcatechol + Oxygen <=> 2-Hydroxy-6-oxoocta-2,4,7-trienoate (R05404, EC 1.13.11.2). Catalysed by catechol 2,3-dioxygenase: LMOSLCC2378_0672.
  2-Phenylacetamide => Phenylacetic acid. 2-Phenylacetamide + H2O <=> Phenylacetic acid + Ammonia (R02540, EC 3.5.1.4). Catalysed by amidase: LMOSLCC2378_0863, LMOSLCC2378_2606.

The pathway described above: Styrene degradation - Listeria monocytogenes SLCC2378 (serotype 4e)
KEGG pathway lmoo00643
Class: Metabolism > Xenobiotics biodegradation and metabolism
